One subsystem of Path2Models BMID000000141143, a genome-scale metabolic model of Salmonella typhimurium (strain LT2 / SGSC1412 / ATCC 700720): 3 reactions and 8 genes.
The model assigns no subsystems; reactions are grouped by the KEGG pathway of their KEGG reaction, so a group may be only a fragment of its pathway. Arrows are two-way because the pipeline did not curate directions.

1. chorismate hydroxymutase, EC 5.4.4.2, 5.4.99.6
   chorismate(2-) ⇌ isochorismate(2-)  (intracellular)
   Genes: entC [STM0595] or menF [STM2310] or MetaCyc_GH9O_669_MONOMER or MetaCyc_GH9O_2961_MONOMER

2. Isochorismate pyruvate-hydrolase, EC 3.3.2.1
   H2O + isochorismate(2-) ⇌ 2,3-dihydroxy-2,3-dihydrobenzoate + pyruvate  (intracellular)
   Genes: entB [STM0597] or MetaCyc_GH9O_2959_MONOMER

3. 2,3-dihydro-2,3-dihydroxybenzoate:NAD+ oxidoreductase, EC 1.3.1.28
   H(+) + NADH(2-) + 2,3-dihydroxybenzoate ⇌ 2,3-dihydroxy-2,3-dihydrobenzoate + NAD(+)  (intracellular)
   Genes: entA [STM0598] or MetaCyc_GH9O_2958_MONOMER

Genes: entC, menF, MetaCyc_GH9O_669_MONOMER, MetaCyc_GH9O_2961_MONOMER, entA, MetaCyc_GH9O_2958_MONOMER, entB, MetaCyc_GH9O_2959_MONOMER

Subsystem: Biosynthesis of siderophore group nonribosomal peptides